L_lactis_NZ9000 (DriesClose/Validation-PaRMMoSaHN): 8-amino-7-oxononanoate biosynthesis IV
Organism: an organism or community that the file does not name
28 reactions and 4 genes.

reaction | equation | compartment | EC | gene rule | PMID
6-Carboxyhexanoyl-CoA:L-alanine C-carboxyhexanoyltransferase (decarboxylating) | H+ + L-Alanine + Pimeloyl-CoA -> CO2 + CoA + 8-Amino-7-oxononanoate | cytosol | 2.3.1.47 | - | -
Dodecanoyl-[acyl-carrier protein]:malonyl-CoA C-acyltransferase(decarboxylating, oxoacyl- and enoyl-reducing) | H+ + NADH + (2E)-Dodecenoyl-[acp] -> NAD + Dodecanoyl-ACP | cytosol | 1.3.1.9 | KDHFCO_02875 or KDHFCO_09475 | -
(3R)-3-Hydroxybutanoyl-[acyl-carrier-protein] hydro-lyase | (R)-3-Hydroxybutanoyl-[acyl-carrier protein] -> H2O + But-2-enoyl-[acyl-carrier protein] | cytosol | 4.2.1.59, 4.2.1.58, 4.2.1.60, 4.2.1.61 | KDHFCO_02870 or KDHFCO_09235 | -
Butyryl-[acyl-carrier protein]:malonyl-CoA C-acyltransferase(decarboxylating, oxoacyl- and enoyl-reducing) | H+ + NADH + But-2-enoyl-[acyl-carrier protein] -> NAD + Butyryl-ACP | cytosol | 1.3.1.9 | KDHFCO_02875 or KDHFCO_09475 | -
3-hydroxyacyl-[acyl-carrier-protein] dehydratase (n-C4:0) | (R)-3-Hydroxyacyl-[acyl-carrier protein] <-> H2O + But-2-enoyl-[acyl-carrier protein] | cytosol | 4.2.1.59, 4.2.1.58, 4.2.1.60, 4.2.1.61 | KDHFCO_02870 or KDHFCO_09235 | -
(3R)-3-Hydroxybutanoyl-[acyl-carrier-protein] hydro-lyase | D-3-Hydroxyhexanoyl-[acp] <-> H2O + (2E)-Hexenoyl-[acp] | cytosol | 4.2.1.59, 4.2.1.58, 4.2.1.60, 4.2.1.61 | KDHFCO_02870 or KDHFCO_09235 or KDHFCO_09475 | -
Hexanoyl-[acyl-carrier protein]:malonyl-CoA C-acyltransferase(decarboxylating, oxoacyl- and enoyl-reducing) | H+ + NADH + (2E)-Hexenoyl-[acp] -> NAD + Hexanoyl-ACP | cytosol | 1.3.1.9 | KDHFCO_02875 or KDHFCO_09475 | -
(3R)-3-Hydroxypalmitoyl-[acyl-carrier-protein] hydro-lyase | R-3-hydroxypalmitoyl-acyl-carrierprotein- <-> H2O + (2E)-Hexadecenoyl-[acp] | cytosol | 4.2.1.59, 4.2.1.58, 4.2.1.60, 4.2.1.61 | KDHFCO_02870 or KDHFCO_09235 or KDHFCO_09475 | -
Hexadecanoyl-[acyl-carrier protein]:malonyl-CoA C-acyltransferase(decarboxylating, oxoacyl- and enoyl-reducing) | H+ + NADH + (2E)-Hexadecenoyl-[acp] -> NAD + hexadecanoyl-acp | cytosol | 1.3.1.9 | KDHFCO_02875 or KDHFCO_09475 | -
trans hexadecenoyl-[acp] reductase | H+ + NADH + (2E)-Hexadecenoyl-[acp] -> NAD + Palmitoyl-ACP | cytosol | 1.3.1.9 | KDHFCO_02875 | -
(3R)-3-Hydroxybutanoyl-[acyl-carrier-protein] hydro-lyase | (R)-3-Hydroxydecanoyl-[acyl-carrier protein] <-> H2O + (2E)-Decenoyl-[acp] | cytosol | 4.2.1.59, 4.2.1.58, 4.2.1.60, 4.2.1.61 | KDHFCO_02870 or KDHFCO_09235 or KDHFCO_09475 | -
Decanoyl-[acyl-carrier protein]:malonyl-CoA C-acyltransferase(decarboxylating, oxoacyl- and enoyl-reducing) | H+ + NADH + (2E)-Decenoyl-[acp] -> NAD + Decanoyl-ACP | cytosol | 1.3.1.9 | KDHFCO_02875 or KDHFCO_09475 | -
(3R)-3-Hydroxybutanoyl-[acyl-carrier-protein] hydro-lyase | (R)-3-Hydroxyoctanoyl-[acyl-carrier protein] -> H2O + (2E)-Octenoyl-[acp] | cytosol | 4.2.1.59, 4.2.1.58, 4.2.1.60, 4.2.1.61 | KDHFCO_02870 or KDHFCO_09235 or KDHFCO_09475 | -
Octanoyl-[acyl-carrier protein]:malonyl-CoA C-acyltransferase(decarboxylating, oxoacyl- and enoyl-reducing) | H+ + NADH + (2E)-Octenoyl-[acp] -> NAD + Octanoyl-ACP | cytosol | 1.3.1.9 | KDHFCO_02875 or KDHFCO_09475 | -
(3R)-3-Hydroxypalmitoyl-[acyl-carrier-protein] hydro-lyase | HMA <-> H2O + (2E)-Tetradecenoyl-[acp] | cytosol | 4.2.1.59, 4.2.1.58, 4.2.1.60, 4.2.1.61 | KDHFCO_02870 or KDHFCO_09235 or KDHFCO_09475 | -
Tetradecanoyl-[acyl-carrier protein]:malonyl-CoA C-acyltransferase(decarboxylating, oxoacyl- and enoyl-reducing) | H+ + NADH + (2E)-Tetradecenoyl-[acp] -> NAD + Myristoyl-ACP | cytosol | 1.3.1.9 | KDHFCO_02875 or KDHFCO_09475 | -
acyl-[acyl-carrier-protein]:NAD+ oxidoreductase | H+ + NADH + trans-2,3-Dehydroacyl-[acyl-carrier protein] -> NAD + Acyl-[acyl-carrier protein] | cytosol | 1.3.1.9 | KDHFCO_02875 | -
(3R)-3-Hydroxypalmitoyl-[acyl-carrier protein] hydro-lyase | R-3-hydroxypalmitoyl-acyl-carrierprotein- <-> H2O + 2-Hexadecenoyl-[acyl-carrier protein] | cytosol | 4.2.1.59, 4.2.1.58, 4.2.1.60, 4.2.1.61 | KDHFCO_02870 or KDHFCO_09235 | -
rxn07579 | H+ + NADH + (2E)-Octadecenoyl-[acp] -> NAD + Stearoyl-[acyl-carrier protein] | cytosol | 1.3.1.9 | KDHFCO_02875 | -
3-hydroxyacyl-[acyl-carrier-protein] dehydratase (n-C12:1) | (R)-3-hydroxy-cis-dodec-5-enoyl-[acyl-carrier protein] -> H2O + trans-3-cis-5-dodecenoyl-[acyl-carrier protein] | cytosol | 4.2.1.59, 4.2.1.58, 4.2.1.60, 4.2.1.61 | KDHFCO_02870 or KDHFCO_09235 | -
enoyl-[acyl-carrier-protein] reductase (NADH) (n-C12:1) | H+ + NADH + trans-3-cis-5-dodecenoyl-[acyl-carrier protein] <-> NAD + cis-dodec-5-enoyl-[acyl-carrier protein] | cytosol | 1.3.1.9 | KDHFCO_02875 | -
3-hydroxyacyl-[acyl-carrier-protein] dehydratase (n-C14:1) | (R)-3-hydroxy-cis-myristol-7-eoyl-[acyl-carrier protein] -> H2O + trans-3-cis-7-myristoleoyl-[acyl-carrier protein] | cytosol | 4.2.1.59, 4.2.1.58, 4.2.1.60, 4.2.1.61 | KDHFCO_02870 or KDHFCO_09235 | -
enoyl-[acyl-carrier-protein] reductase (NADH) (n-C14:1) | H+ + NADH + trans-3-cis-7-myristoleoyl-[acyl-carrier protein] <-> NAD + Tetradecenoyl-ACP | cytosol | 1.3.1.9 | KDHFCO_02875 | -
3-hydroxyacyl-[acyl-carrier-protein] dehydratase (n-C16:1) | (R)-3-hydroxy-cis-palm-9-eoyl-[acyl-carrier protein] -> H2O + trans-3-cis-9-palmitoleoyl-[acyl-carrier protein] | cytosol | 4.2.1.59, 4.2.1.58, 4.2.1.60, 4.2.1.61 | KDHFCO_02870 or KDHFCO_09235 | -
enoyl-[acyl-carrier-protein] reductase (NADH) (n-C16:1) | H+ + NADH + trans-3-cis-9-palmitoleoyl-[acyl-carrier protein] <-> NAD + Hexadecenoyl-ACP | cytosol | 1.3.1.9 | KDHFCO_02875 | -
3-hydroxyacyl-[acyl-carrier-protein] dehydratase (n-C18:0) | R-3-Hydroxyoctadecanoyl-acyl-carrierprotein- -> H2O + trans-octadec-2-enoyl-[acyl-carrier protein] | cytosol | 4.2.1.59, 4.2.1.58, 4.2.1.60, 4.2.1.61 | KDHFCO_02870 or KDHFCO_09235 | -
3-hydroxyacyl-[acyl-carrier-protein] dehydratase (n-C18:1) | (R)-3-hydroxy-cis-vacc-11-enoyl-[acyl-carrier protein] -> H2O + trans-3-cis-11-vacceoyl-[acyl-carrier protein] | cytosol | 4.2.1.59, 4.2.1.58, 4.2.1.60, 4.2.1.61 | KDHFCO_02870 or KDHFCO_09235 | -
enoyl-[acyl-carrier-protein] reductase (NADH) (n-C18:1) | H+ + NADH + trans-3-cis-11-vacceoyl-[acyl-carrier protein] <-> NAD + Octadecenoyl-ACP | cytosol | 1.3.1.9 | KDHFCO_02875 | -